One subsystem of AGORA2 Escherichia coli 97 0010, a genome-scale metabolic model of Escherichia coli 97 0010, version 2.01: 29 reactions and 32 genes.

- chorismate + L-glutamine → 4-amino-4-deoxychorismate + L-glutamate in the cytosol. 4-amino-4-deoxychorismate synthase (EC 2.6.1.85), encoded by 1005419.3.2343_22.peg or 1005419.3.4100_21.peg.
- 4-amino-4-deoxychorismate → 4-Aminobenzoate + H+ + Pyruvate in the cytosol. 4-aminobenzoate synthase (EC 4.1.3.38), encoded by 1005419.3.1434.peg.
- 2-Amino-4-hydroxy-6-hydroxymethyl-7,8-dihydropteridine + 4-Aminobenzoate → Dihydropteroate + H2O in the cytosol. dihydropteroate synthase (EC 2.5.1.15), encoded by (EC970010_RS21685 or WP_000764731.1) or WP_000445231.1.
- ATP + Dihydropteroate + L-glutamate → ADP + 7,8-Dihydrofolate + H+ + phosphate in the cytosol. dihydrofolate synthase (EC 6.3.2.12), encoded by 1005419.3.2961_11_19.peg.
- 7,8-Dihydrofolate + NADP+ ⇌ Folate + NADPH in the cytosol. dihydrofolate reductase (EC 1.5.1.3), encoded by EC970010_RS12115 or (WP_000624372.1 or EC970010_RS00625).
- 7,8-Dihydrofolate + H+ + NADPH ⇌ NADP+ + 5,6,7,8-Tetrahydrofolate in the cytosol. Dihydrofolate Reductase (EC 1.5.1.3), encoded by 1005419.3.103_12.peg.
- 5-formyltetrahydrofolate(2-) + L-glutamate ⇌ H+ + N-Formyl-L-glutamate + 5,6,7,8-Tetrahydrofolate in the cytosol. 5-Formyltetrahydrofolate:L-glutamate N-formiminotransferase, encoded by WP_000004459.1 or EC970010_RS22195.
- ATP + L-glutamate + 5,6,7,8-Tetrahydrofolate → ADP + H+ + phosphate + Tetrahydrofolyl-[Glu](2) in the cytosol. TetrahydrofolateL-glutamate gamma-ligase (ADP-forming) (EC 6.3.2.17), encoded by 1005419.3.2961_11_19.peg.
- 5-Formiminotetrahydrofolate + L-glutamate ⇌ N-Formimidoyl-L-glutamate + H+ + 5,6,7,8-Tetrahydrofolate in the cytosol. Glutamate formiminotransferase (EC 2.1.2.5) @ Glutamate formyltransferase, encoded by WP_000004459.1 or EC970010_RS22195.
- Glycine + NAD+ + 5,6,7,8-Tetrahydrofolate → CO2 + 5,10-Methylenetetrahydrofolate + NADH + Ammonium in the cytosol. Glycine Cleavage System (EC 2.1.2.10), encoded by WP_001028610.1 or EC970010_RS17790.
- 5-Methyltetrahydrofolate + NADP+ ⇌ 2 H+ + 5,10-Methylenetetrahydrofolate + NADPH in the cytosol. methylenetetrahydrofolate reductase NADPH2 (EC 1.5.1.20), encoded by WP_001008791.1 or EC970010_RS26105.
- 5,10-Methylenetetrahydrofolate + NADP+ ⇌ 5,10-Methenyltetrahydrofolate + NADPH in the cytosol. Methylenetetrahydrofolate Dehydrogenase (NADP) (EC 1.5.1.5), encoded by EC970010_RS03480 and EC970010_RS03480.
- 5-formyltetrahydrofolate(2-) + H+ ⇌ H2O + 5,10-Methenyltetrahydrofolate in the cytosol. aminomethyltransferase, encoded by WP_001028610.1 or EC970010_RS17790.
- H2O + 5,10-Methenyltetrahydrofolate ⇌ 10-Formyltetrahydrofolate + H+ in the cytosol. Methenyltetrahydrofolate Cyclohydrolase (EC 3.5.4.9), encoded by EC970010_RS03480 and EC970010_RS03480.
- 10-Formyltetrahydrofolate + ATP + 4 L-glutamate → 10-formyltetrahydrofolate-[Glu](5) + ADP + 3 H2O + H+ + phosphate in the cytosol. Folylpolyglutamate Synthetase (10Fthf) (EC 6.3.2.17), encoded by EC970010_RS16535 and EC970010_RS16535.
- 10-Formyltetrahydrofolate + H2O → Formate + H+ + 5,6,7,8-Tetrahydrofolate in the cytosol. formyltetrahydrofolate deformylase (EC 3.5.1.10), encoded by EC970010_RS09295 or WP_000555853.1.
- N2-Formyl-N1-(5-phospho-D-ribosyl)glycinamide + 2 H+ + 5,6,7,8-Tetrahydrofolate ⇌ N1-(5-Phospho-D-ribosyl)glycinamide + H2O + 5,10-Methenyltetrahydrofolate in the cytosol. rxn03005, encoded by EC970010_RS17790 or WP_001028610.1.
- 2-Amino-4-hydroxy-6-hydroxymethyl-7,8-dihydropteridine diphosphate + 4-Aminobenzoate → Dihydropteroate + Diphosphate in the cytosol. dihydropteroate synthase (EC 2.5.1.15), encoded by 1005419.3.3942.peg.
- 7,8-dihydroneopterin 3-triphosphate(4-) + 3 H2O → Dihydroneopterin + 2 H+ + 3 phosphate in the cytosol. alkaline phosphatase (Dihydroneopterin) (EC 3.1.3.1), encoded by WP_001301493.1 or EC970010_RS02665.
- Dihydroneopterin → 2-Amino-4-hydroxy-6-hydroxymethyl-7,8-dihydropteridine + glycolaldehyde in the cytosol. dihydroneopterin aldolase (EC 4.1.2.25), encoded by 1005419.3.3765_7.peg.
- 2-Amino-4-hydroxy-6-hydroxymethyl-7,8-dihydropteridine + ATP → 2-Amino-4-hydroxy-6-hydroxymethyl-7,8-dihydropteridine diphosphate + AMP + H+ in the cytosol. 2-amino-4-hydroxy-6-hydroxymethyldihydropteridine diphosphokinase (EC 2.7.6.3), encoded by 1005419.3.197.peg.
- meso-2,6-Diaminoheptanedioate + H2O + NADP+ ⇌ H+ + L-2-Amino-6-oxopimelate + NADPH + Ammonium in the cytosol. Meso-diaminopimelate D-dehydrogenase (EC 1.4.1.16), encoded by 1005419.3.3528.peg.
- 7,8-dihydroneopterin 3-triphosphate(4-) + H2O → Dihydroneopterin monophosphate + H+ + Diphosphate in the cytosol. Dihydroneopterin triphosphate pyrophosphatase (EC 3.6.1.-), no gene assigned.
- Dihydroneopterin monophosphate + H2O → Dihydroneopterin + phosphate in the cytosol. Dihydroneopterin monophosphate dephosphorylase (EC 3.6.1.-), no gene assigned.
- 5-formyltetrahydrofolate(2-) + ATP → ADP + 5,10-Methenyltetrahydrofolate + phosphate in the cytosol. 5-Formethyltetrahydrofolate Cyclo-Ligase (EC 6.3.3.2), encoded by WP_000192748.1 or EC970010_RS19975.
- GTP + H2O → Formamidopyrimidine nucleoside triphosphate in the cytosol. GTP 7, 8-8, 9-Dihydrolase (EC 3.5.4.16), encoded by EC970010_RS15725 or (EC970010_RS24570 or WP_001065705.1).
- Formamidopyrimidine nucleoside triphosphate + H2O → 2,5-Diaminopyrimidine nucleoside triphosphate + Formate + H+ in the cytosol. Formamidopyrimidine Nucleoside Triphosphate 7, 8-8, 9-Dihydrolase (EC 3.5.4.16), encoded by EC970010_RS15725 or (EC970010_RS24570 or WP_001065705.1).
- 2,5-Diaminopyrimidine nucleoside triphosphate → 2,5-Diamino-6-(5-triphosphoryl-3,4-trihydroxy-2-oxopentyl)- amino-4-oxopyrimidine in the cytosol. GTP 7, 8-8, 9-Dihydrolase (EC 3.5.4.16), encoded by EC970010_RS15725 or (WP_001065705.1 or EC970010_RS24570).
- 7,8-dihydroneopterin 3-triphosphate(4-) + H2O → 2,5-Diamino-6-(5-triphosphoryl-3,4-trihydroxy-2-oxopentyl)- amino-4-oxopyrimidine in the cytosol. 2-Amino-4-Hydroxy-6- (Erythro-1, 2, 3-Trihydroxypropyl) Dihydropteridine Triphosphate 7, 8-8, 9-Dihydrolase (EC 3.5.4.16), encoded by EC970010_RS15725 or (EC970010_RS24570 or WP_001065705.1).

Genes: WP_000004459.1, EC970010_RS22195, 1005419.3.1434.peg, 1005419.3.2343_22.peg, 1005419.3.4100_21.peg, WP_001301493.1, EC970010_RS02665, 1005419.3.3528.peg, EC970010_RS12115, WP_000624372.1, EC970010_RS00625, 1005419.3.103_12.peg, 1005419.3.2961_11_19.peg, 1005419.3.3765_7.peg, EC970010_RS21685, WP_000764731.1, WP_000445231.1, 1005419.3.3942.peg, WP_001028610.1, EC970010_RS17790, EC970010_RS16535, WP_000192748.1, EC970010_RS19975, EC970010_RS09295, WP_000555853.1, 1005419.3.197.peg, WP_001008791.1, EC970010_RS26105, EC970010_RS03480, EC970010_RS15725, EC970010_RS24570, WP_001065705.1

Subsystem: Folate metabolism